The Consensus Genome-Scale Metabolic Model of Yeast (hongzhonglu/digital_cell_course): Arginine biosynthesis
Organism: Saccharomyces cerevisiae S288C
8 reactions and 7 genes.

1. acetylglutamate kinase (r_0115), EC 1.2.1.38, 2.7.2.8
   ATP + N-acetyl-L-glutamate => ADP + N-acetyl-L-gamma-glutamyl phosphate  (mitochondrion)
   Genes: ARG56 [YER069W]
   KEGG R02649; MetaNetX MNXR95256

2. N-acetyl-g-glutamyl-phosphate reductase (r_0759), EC 1.2.1.38, 2.7.2.8
   H+ + N-acetyl-L-gamma-glutamyl phosphate + NADPH => 2-acetamido-5-oxopentanoate + NADP(+) + phosphate  (mitochondrion)
   Genes: ARG56 [YER069W]
   KEGG R03443; MetaNetX MNXR95530

3. acteylornithine transaminase (r_0118), EC 2.6.1.11
   2-acetamido-5-oxopentanoate + L-glutamate => 2-oxoglutarate + N(2)-acetyl-L-ornithine  (mitochondrion)
   Genes: ARG8 [YOL140W]
   KEGG R02283; MetaNetX MNXR95388

4. ornithine transacetylase (r_0818), EC 2.3.1.1, 2.3.1.35
   L-glutamate + N(2)-acetyl-L-ornithine => N-acetyl-L-glutamate + ornithine  (mitochondrion)
   Genes: ARG7 [YMR062C]
   KEGG R02282; MetaNetX MNXR102221

5. arginase (r_0206), EC 3.5.3.1
   H2O + L-arginine => ornithine + urea  (cytoplasm)
   Genes: CAR1 [YPL111W]
   KEGG R00551; MetaNetX MNXR95945

6. ornithine carbamoyltransferase (r_0816), EC 2.1.3.3
   carbamoyl phosphate + ornithine => H+ + L-citrulline + phosphate  (cytoplasm)
   Genes: ARG3 [YJL088W]
   KEGG R01398; MetaNetX MNXR102137

7. argininosuccinate synthase (r_0208), EC 6.3.4.5
   ATP + L-aspartate + L-citrulline <=> (N(omega)-L-arginino)succinic acid + AMP + diphosphate + H+  (cytoplasm)
   Genes: ARG1 [YOL058W]
   Evidence: PMID 35347
   KEGG R01954; MetaNetX MNXR138060
   Note: MetaNetX ID curated (PR #220)

8. argininosuccinate lyase (r_0207), EC 4.3.2.1
   (N(omega)-L-arginino)succinic acid <=> fumarate + L-arginine  (cytoplasm)
   Genes: ARG4 [YHR018C]
   KEGG R01086; MetaNetX MNXR138059
   Note: MetaNetX ID curated (PR #220)

Genes: ARG56, ARG8, CAR1, ARG4, ARG1, ARG3, ARG7